data_sd07 (SysBioInra/RBApy): Terpenoid backbone biosynthesis
Organism: Synechocystis sp. PCC 6803
9 reactions and 7 genes.

reaction | equation | compartment | EC | gene rule | PMID
4-(cytidine 5'-diphospho)-2-C-methyl-D-erythritol kinase | ATP + 4-(cytidine 5'-diphospho)-2-C-methyl-D-erythritol -> ADP + H+ + 2-phospho-4-(cytidine 5'-diphospho)-2-C-methyl-D-erythritol | cytosplasm | 2.7.1.148 | sll0711 | -
2-C-methyl-D-erythritol 2,4-cyclodiphosphate synthase | 2-phospho-4-(cytidine 5'-diphospho)-2-C-methyl-D-erythritol -> CMP + 2-C-methyl-D-erythritol 2,4-cyclodiphosphate | cytosplasm | 4.6.1.12 | slr1542 | -
2C-methyl-D-erythritol 2,4 cyclodiphosphate dehydratase | NADPH + 2-C-methyl-D-erythritol 2,4-cyclodiphosphate -> H2O + NADP+ + 1-hydroxy-2-methyl-2-(E)-butenyl 4-diphosphate | cytosplasm | 1.17.7.1 | slr2136 | -
1-hydroxy-2-methyl-2-(E)-butenyl 4-diphosphate reductase (dmpp) | H+ + NADPH + 1-hydroxy-2-methyl-2-(E)-butenyl 4-diphosphate -> H2O + NADP+ + Dimethylallyl diphosphate | cytosplasm | 1.17.1.2 | slr0348 | -
dimethylallyltranstransferase | Dimethylallyl diphosphate + Isopentenyl diphosphate -> Diphosphate + Geranyl diphosphate | cytosplasm | 2.1.1.148 | slr0739 | -
1-hydroxy-2-methyl-2-(E)-butenyl 4-diphosphate reductase (ipdp) | H+ + NADPH + 1-hydroxy-2-methyl-2-(E)-butenyl 4-diphosphate -> H2O + NADP+ + Isopentenyl diphosphate | cytosplasm | 1.17.1.2 | slr0348 | -
decaprenyl synthase | Farnesyl diphosphate + 7 Isopentenyl diphosphate -> 7 Diphosphate + all trans Decaprenyl diphosphate | cytosplasm | 2.5.1.- | sll0506 | -
undecaprenyl-diphosphate synthase | Isopentenyl diphosphate + all trans Decaprenyl diphosphate -> Diphosphate + Undecaprenyl diphosphate | cytosplasm | 2.5.1.31 | sll0506 | -
geranylgeranyl diphosphate reductase | 3 H+ + 3 NADPH + Geranylgeranyl diphosphate -> 3 NADP+ + Phytyl diphosphate | cytosplasm | 1.3.1.83 | sll1091 | -

Genes: sll0711, slr0348, slr2136, slr1542, sll0506, slr0739, sll1091